L-arginine degradation X (arginine monooxygenase pathway) in an organism or community that the file does not name
Subsystem of B_wexlerae (DriesClose/Validation-PaRMMoSaHN), a genome-scale metabolic model of an organism or community that the file does not name. It holds 9 reactions and 3 genes.

- H2O + Acetamide -> NH3 + Acetate in the cytosol. Acetamide amidohydrolase (EC 3.5.1.4), encoded by KMAKEL_01105.
- O2 + L-Arginine -> H2O + CO2 + 4-Guanidinobutanamide in the cytosol. L-Arginine:oxygen 2-oxidoreductase (decarboxylating) (EC 1.13.12.1), encoded by KMAKEL_05950 or KMAKEL_07930.
- H2O + 4-Guanidinobutanamide -> NH3 + 4-Guanidinobutanoate in the cytosol. 4-Guanidinobutanamide amidohydrolase (EC 3.5.1.4), encoded by KMAKEL_01105.
- H2O + 4-Guanidinobutanoate -> Urea + GABA in the cytosol. 4-Guanidinobutanoate amidinohydrolase (EC 3.5.3.7), no gene assigned.
- H2O + H+ + 2-Phenylacetamide -> NH3 + PACT in the cytosol. 2-phenylacetamide amidohydrolase (EC 3.5.1.4), encoded by KMAKEL_01105.
- H2O + Indole-3-acetamide -> NH3 + Indoleacetate in the cytosol. Indole-3-acetamide amidohydrolase (EC 3.5.1.4), encoded by KMAKEL_01105.
- H2O + Acrylamide -> NH3 + Acrylate in the cytosol. AMID5 (EC 3.5.1.4), encoded by KMAKEL_01105.
- H2O + Benzamide -> NH3 + Benzoate in the cytosol. Acylamide aminohydrolase (EC 3.5.1.4), encoded by KMAKEL_01105.
- H2O + Monocarboxylic acid amide -> NH3 + Carboxylic acid in the cytosol. Monocarboxylic acid amide amidohydrolase (EC 3.5.1.4), encoded by KMAKEL_01105.